Protein export - Actinoplanes sp. OR16
KEGG pathway acte03060
Organism: Actinoplanes sp. OR16 (Prokaryotes > Bacteria > Actinomycetota > Actinoplanes)
Projected from a reference pathway through KEGG orthologs, so not all of it need apply to this organism.
Only part of this genome's gene assignments is listed here.
Class: Genetic Information Processing > Folding, sorting and degradation

The protein export is the active transport of proteins from the cytoplasm to the exterior of the cell, or to the periplasmic compartment in Gram-negative bacteria. The sec dependent pathway is the general protein export system that transports newly synthesized proteins into or across the cell membrane. The translocation channel is formed from a conserved trimeric membrane protein complex, called the Sec61/SecY complex. The twin-arginine translocation (Tat) pathway is another protein transport system that transports folded proteins in bacteria, archaea, and chloroplasts. Many Tat systems comprise three functionally different membrane proteins, TatA, TatB, and TatC, but TatA and TatE seem to have overlapping functions, with TatA having by far the more important role.

Genes
* secA_1 (ACTI_29420): preprotein translocase subunit SecA [K03070; EC 7.4.2.8]
* secA_2 (ACTI_79410): preprotein translocase subunit SecA [K03070; EC 7.4.2.8]
* ACTI_26660: preprotein translocase subunit SecE [K03073]
* secF (ACTI_03010): preprotein translocase subunit SecF [K03074]
* ACTI_37300: preprotein translocase subunit SecG [K03075]
* secY (ACTI_27020): preprotein translocase subunit SecY [K03076]
* ACTI_10390: hypothetical protein [K03100; EC 3.4.21.89]
* lepB (ACTI_10400): (GenBank) signal peptidase I [K03100; EC 3.4.21.89]
* ACTI_43010: hypothetical protein [K03100; EC 3.4.21.89]
* ACTI_36440: hypothetical protein [K03101; EC 3.4.23.36]
* ffh (ACTI_10530): signal recognition particle subunit SRP54 [K03106; EC 3.6.5.4]
* ftsY (ACTI_10700): fused signal recognition particle receptor [K03110]
* ACTI_78730: sec-independent protein translocase protein TatA [K03116]
* ACTI_15690: sec-independent protein translocase protein TatB [K03117]
* tatC (ACTI_78720): sec-independent protein translocase protein TatC [K03118]
* yajC (ACTI_03030): preprotein translocase subunit YajC [K03210]
* ACTI_57850: hypothetical protein [K03217]
* ACTI_27230: hypothetical protein [K13280; EC 3.4.21.89]
